Methylocystis_parvus (xinlia/BuildGEM): Streptomycin biosynthesis
Organism: Methylocystis parvus
5 reactions and 8 genes.
The model file names no subsystems; reactions are grouped by the subsystem or pathway that their identifiers have in BiGG, VMH, KEGG or MetaCyc, so a group may be only a fragment of its pathway.

1. 1D myo Inositol 3 phosphate phosphohydrolase, EC 3.1.3.25
   H2O + Inositol 3-phosphate → Phosphate + L-Inositol  (cytosol_0)
   Genes: 6666666.378008.peg.1603 or 6666666.378008.peg.754 or 6666666.378008.peg.1603 or 6666666.378008.peg.754

2. dTDP-6-deoxy-L-mannose:NADP+ 4-oxidoreductase, EC 1.1.1.133
   NADP + dTDP-rhamnose ⇌ NADPH + H+ + dTDP-4-oxo-L-rhamnose  (cytosol_0)
   Genes: 6666666.378008.peg.1022 or 6666666.378008.peg.4205 or 6666666.378008.peg.535 or 6666666.378008.peg.3092 or 6666666.378008.peg.833 or 6666666.378008.peg.1022 or 6666666.378008.peg.4205 or 6666666.378008.peg.535 or 6666666.378008.peg.3092 or 6666666.378008.peg.833

3. dTDP-4-dehydro-6-deoxy-D-glucose 3,5-epimerase, EC 5.1.3.13
   dTDP-4-oxo-6-deoxy-D-glucose ⇌ dTDP-4-oxo-L-rhamnose  (cytosol_0)
   Genes: 6666666.378008.peg.536 or 6666666.378008.peg.536

4. dTTP:alpha-D-glucose-1-phosphate thymidylyltransferase, EC 2.7.7.24
   Glucose-1-phosphate + TTP → PPi + dTDPglucose  (cytosol_0)

5. dTDPglucose 4,6-hydro-lyase, EC 4.2.1.46
   dTDPglucose → H2O + dTDP-4-oxo-6-deoxy-D-glucose  (cytosol_0)